D-Glutamine and D-glutamate metabolism in Odoribacter splanchnicus
Subsystem of 28118.6 (emmamglass/PATHGENN), a genome-scale metabolic model of Odoribacter splanchnicus. It holds 4 reactions and 6 genes.
The model file names no subsystems; reactions are grouped by the subsystem or pathway that their identifiers have in BiGG, VMH, KEGG or MetaCyc, so a group may be only a fragment of its pathway.
Gene identifiers with a prefix, such as osp:Odosp_0379, appear to be sequence matches in KEGG and can belong to other species.

- D-Glutamine + H2O -> NH3 + D-Glutamate in the cytosol. D-Glutamine amidohydrolase (EC 3.5.1.2, 3.5.1.35, 3.5.1.38), encoded by osp:Odosp_0379 or osp:Odosp_1505.
- L-Glutamate <-> D-Glutamate in the cytosol. Glutamate Racemase (EC 5.1.1.3), encoded by osp:Odosp_2148.
- UDP-N-acetylmuramoyl-L-alanine + ATP + D-Glutamate -> UDP-N-acetylmuramoyl-L-alanyl-D-glutamate + ADP + Phosphate + H+ in the cytosol. UDP-N-acetylmuramoyl-L-alanine:D-glutamate ligase(ADP-forming) (EC 6.3.2.9), encoded by osp:Odosp_1349.
- L-Alanine + UDP-MurNAc + ATP -> UDP-N-acetylmuramoyl-L-alanine + ADP + Phosphate + H+ in the cytosol. UDP-N-acetylmuramate:L-alanine ligase (ADP-forming) (EC 6.3.2.8), encoded by osp:Odosp_1346 or abat:CFX1CAM_1753.

Genes: osp:Odosp_0379, osp:Odosp_1505, osp:Odosp_1346, abat:CFX1CAM_1753, osp:Odosp_2148, osp:Odosp_1349